poly(3-O-beta-D-glucopyranosyl-N-acetylgalactosamine 1-phosphate) wall teichoic acid biosynthesis in Enterococcus faecalis V583
Subsystem of Generated by homology with MetaCyc database (JunGeng/Microbiota-D3), a genome-scale metabolic model of Enterococcus faecalis V583. It holds 6 reactions and 6 genes.

- di-trans,octa-cis-undecaprenyl phosphate + UDP-N-acetyl-alpha-D-glucosamine -> N-acetyl-alpha-D-glucosaminyldiphospho-ditrans,octacis-undecaprenol + UMP in the system. undecaprenyl-phosphate N-acetylglucosaminyl 1-phosphate transferase;UDP-N-acetylglucosaminemdashundecaprenyl-phosphate N-acetylglucosaminephosphotransferase (EC 2.7.8.33), encoded by NP_815860.1.
- N-acetyl-alpha-D-glucosaminyldiphospho-ditrans,octacis-undecaprenol + UDP-N-acetyl-alpha-D-mannosamine -> ManNAc-GlcNAc-PP-undecaprenol + H+ + UDP in the system. N-acetylglucosaminyldiphosphoundecaprenol N-acetyl-beta-D-mannosaminyltransferase;UDP-N-acetylmannosamine transferase (EC 2.4.1.187), encoded by NP_814903.1.
- ManNAc-GlcNAc-PP-undecaprenol + CDP-glycerol -> CMP + Gro-P-ManNAc-GlcNAc-PP-undecaprenol + H+ in the system. teichoic acid glycerol-phosphate primase (EC 2.7.8.44), encoded by NP_814902.1.
- CTP + sn-glycerol 3-phosphate + H+ -> CDP-glycerol + diphosphate in the system. glycerol-3-phosphate cytidylyltransferase (EC 2.7.7.39), encoded by NP_814905.1.
- ->. poly(3-O-beta-D-glucopyranosyl-N-acetylgalactosamine 1-phosphate) teichoic acid transporter, encoded by NP_815845.1.
- UDP-N-acetyl-alpha-D-glucosamine <-> UDP-N-acetyl-alpha-D-mannosamine in the system. UDP-N-acetylglucosamine 2-epimerase;UDP-N-acetyl glucosamine 2-epimerase (EC 5.1.3.14), encoded by NP_816535.1.

Genes: NP_815860.1, NP_814905.1, NP_815845.1, NP_816535.1, NP_814902.1, NP_814903.1